Pathway: Nitrogen metabolism - Prochlorococcus marinus MIT 9215
KEGG pathway pmh00910
Organism: Prochlorococcus marinus MIT 9215 (Prokaryotes > Bacteria > Cyanobacteriota > Prochlorococcus)
Derived from the reference map by orthology, which does not show that the pathway is active here.
Class: Metabolism > Energy metabolism

[Reactions]
* Ammonia => L-Glutamine. ATP + L-Glutamate + Ammonia <=> ADP + Orthophosphate + L-Glutamine (R00253, EC 6.3.1.2). Catalysed by glutamine synthetase: glnA (P9215_09701).
* L-Glutamine => L-Glutamate. 2 L-Glutamate + 2 Oxidized ferredoxin <=> L-Glutamine + 2-Oxoglutarate + 2 Reduced ferredoxin + 2 H+ (R00021, EC 1.4.7.1). Catalysed by glutamate synthase (ferredoxin): gltB (P9215_17801).
* CO2 => HCO3-. HCO3- + H+ <=> CO2 + H2O (R10092, EC 4.2.1.1). Catalysed by carbonic anhydrase: csoS3 (P9215_06341).
